# Biosynthesis of secondary metabolites - Borrelia afzelii (Maryland)
KEGG pathway bafz01110
Organism: Borrelia afzelii (Maryland) (Prokaryotes > Bacteria > Spirochaetota > Borreliella)
Derived from the reference map by orthology, which does not show that the pathway is active here.
Class: Pathway map

C5 isoprenoid biosynthesis, mevalonate pathway (module M00095, partly present)
(1) Acetyl-CoA <=> Acetoacetyl-CoA. 2 Acetyl-CoA <=> CoA + Acetoacetyl-CoA (R00238, EC 2.3.1.9). Catalysed by acetyl-CoA C-acetyltransferase: BafPKo_0107.
(2) Acetoacetyl-CoA + Acetyl-CoA <=> (S)-3-Hydroxy-3-methylglutaryl-CoA. (S)-3-Hydroxy-3-methylglutaryl-CoA + CoA <=> Acetyl-CoA + H2O + Acetoacetyl-CoA (R01978, EC 2.3.3.10). Catalysed by hydroxymethylglutaryl-CoA synthase: BafPKo_0708.
(3) (S)-3-Hydroxy-3-methylglutaryl-CoA <=> (R)-Mevalonate. Reaction R02082. No gene is listed for this step.
(4) (R)-Mevalonate <=> (R)-5-Phosphomevalonate. ATP + (R)-Mevalonate <=> ADP + (R)-5-Phosphomevalonate (R02245, EC 2.7.1.36). Catalysed by mevalonate kinase: mvk (BafPKo_0713).
(5) (R)-5-Phosphomevalonate <=> (R)-5-Diphosphomevalonate. ATP + (R)-5-Phosphomevalonate <=> ADP + (R)-5-Diphosphomevalonate (R03245, EC 2.7.4.2). Catalysed by phosphomevalonate kinase: BafPKo_0712.
(6) (R)-5-Diphosphomevalonate <=> Isopentenyl diphosphate. ATP + (R)-5-Diphosphomevalonate <=> ADP + Orthophosphate + Isopentenyl diphosphate + CO2 (R01121, EC 4.1.1.33). Catalysed by diphosphomevalonate decarboxylase: mvaD (BafPKo_0711).
(7) Isopentenyl diphosphate <=> Dimethylallyl diphosphate (R01123, EC 5.3.3.2). Catalysed by isopentenyl-diphosphate Delta-isomerase: fni (BafPKo_0709).

Further reactions
* (S)-3-Hydroxy-3-methylglutaryl-CoA <=> (R)-Mevalonate. (R)-Mevalonate + CoA + 2 NAD+ <=> (S)-3-Hydroxy-3-methylglutaryl-CoA + 2 NADH + 2 H+ (R02081, EC 1.1.1.88). Catalysed by hydroxymethylglutaryl-CoA reductase: BafPKo_0710.
* L-Glutamate <=> L-Glutamyl-tRNA(Glu). tRNA(Glu) + L-Glutamate + ATP <=> L-Glutamyl-tRNA(Glu) + Diphosphate + AMP (R05578, EC 6.1.1.17). Catalysed by glutamyl-tRNA synthetase: gltX (BafPKo_0371).
* 2-Phosphoglycolate <=> Glycolate. 2-Phosphoglycolate + H2O <=> Glycolate + Orthophosphate (R01334, EC 3.1.3.18). Catalysed by phosphoglycolate phosphatase: BafPKo_0701.
* Glycine <=> L-Serine. 5,10-Methylenetetrahydrofolate + Glycine + H2O <=> Tetrahydrofolate + L-Serine (R00945, EC 2.1.2.1). Catalysed by glycine hydroxymethyltransferase: glyA (BafPKo_0618).
* D-Fructose 6-phosphate <=> D-Mannose 6-phosphate. D-Mannose 6-phosphate <=> D-Fructose 6-phosphate (R00772, EC 5.3.1.8). Catalysed by mannose-6-phosphate isomerase: manA (BafPKo_0410).
* D-Mannose 6-phosphate <=> D-Mannose 1-phosphate (R01818, EC 5.4.2.8). Catalysed by phosphomannomutase: BafPKo_0862.
* Anthraniloyl-CoA <=> 2-Methylquinolin-4-ol. Anthraniloyl-CoA + 2 Malonyl-CoA <=> 2-Methylquinolin-4-ol + 3 CO2 + 3 CoA (R12049, EC 2.3.1.-). Catalysed by acyl carrier protein: acpP (BafPKo_0727).
* L-Methionine <=> S-Adenosyl-L-methionine. Orthophosphate + Diphosphate + S-Adenosyl-L-methionine <=> ATP + L-Methionine + H2O (R00177, EC 2.5.1.6). Catalysed by S-adenosylmethionine synthetase: metK (BafPKo_0375).
* Carbamoyl phosphate <=> L-Citrulline. Carbamoyl phosphate + L-Ornithine <=> Orthophosphate + L-Citrulline (R01398, EC 2.1.3.3). Catalysed by ornithine carbamoyltransferase: BafPKo_0870.
* trans,trans-Farnesyl diphosphate <=> di-trans,poly-cis-Undecaprenyl diphosphate. trans,trans-Farnesyl diphosphate + 8 Isopentenyl diphosphate <=> di-trans,poly-cis-Undecaprenyl diphosphate + 8 Diphosphate (R06447, EC 2.5.1.31). Catalysed by undecaprenyl diphosphate synthase: uppS (BafPKo_0118).
* trans,trans-Farnesyl diphosphate <=> all-trans-Octaprenyl diphosphate. trans,trans-Farnesyl diphosphate + 5 Isopentenyl diphosphate <=> all-trans-Octaprenyl diphosphate + 5 Diphosphate (R09248, EC 2.5.1.90). Catalysed by octaprenyl-diphosphate synthase: BafPKo_0315.
* Pyruvate <=> Phosphoenolpyruvate. ATP + Pyruvate <=> ADP + Phosphoenolpyruvate (R00200, EC 2.7.1.40). Catalysed by pyruvate kinase: pyk (BafPKo_0348).
* Dimethylallyl diphosphate <=> tRNA containing 6-isopentenyladenosine. Dimethylallyl diphosphate + tRNA adenine <=> Diphosphate + tRNA containing 6-isopentenyladenosine (R01122, EC 2.5.1.75). Catalysed by tRNA dimethylallyltransferase: miaA (BafPKo_0849).
* 3-Phospho-D-glycerate <=> 3-Phospho-D-glyceroyl phosphate. ATP + 3-Phospho-D-glycerate <=> ADP + 3-Phospho-D-glyceroyl phosphate (R01512, EC 2.7.2.3). Catalysed by phosphoglycerate kinase: pgk (BafPKo_0055).
* 2-Phospho-D-glycerate <=> Phosphoenolpyruvate. 2-Phospho-D-glycerate <=> Phosphoenolpyruvate + H2O (R00658, EC 4.2.1.11). Catalysed by enolase 1/2/3: eno (BafPKo_0337).
* 2-Phospho-D-glycerate <=> 3-Phospho-D-glycerate (R01518, EC 5.4.2.11). Catalysed by 2,3-bisphosphoglycerate-dependent phosphoglycerate mutase: gpmA (BafPKo_0682).
* ATP + Glycerol <=> ADP + sn-Glycerol 3-phosphate (R00847, EC 2.7.1.30). Catalysed by glycerol kinase: glpK (BafPKo_0242).
* Phosphatidate <=> CDP-diacylglycerol. CTP + Phosphatidate <=> Diphosphate + CDP-diacylglycerol (R01799, EC 2.7.7.41). Catalysed by phosphatidate cytidylyltransferase: BafPKo_0117.
* CDP-diacylglycerol <=> Phosphatidylcholine. CDP-diacylglycerol + Choline <=> CMP + Phosphatidylcholine (R05794, EC 2.7.8.24). Catalysed by phosphatidylcholine synthase: BafPKo_0250.
* Phosphatidate <=> 1-Acyl-sn-glycerol 3-phosphate. Phosphatidate + CoA <=> 1-Acyl-sn-glycerol 3-phosphate + Acyl-CoA (R02241, EC 2.3.1.51). Catalysed by 1-acyl-sn-glycerol-3-phosphate acyltransferase: BafPKo_0037.
* ADP <=> ATP. ATP + NDP <=> ADP + Nucleoside triphosphate (R00331, EC 2.7.4.6). Catalysed by nucleoside-diphosphate kinase: ndk (BafPKo_0481).
* sn-Glycerol 3-phosphate <=> Glycerone phosphate. sn-Glycerol 3-phosphate + NAD+ <=> Glycerone phosphate + NADH + H+ (R00842, EC 1.1.1.94). Catalysed by glycerol-3-phosphate dehydrogenase (NAD(P)+): BafPKo_0367.
* sn-Glycerol 3-phosphate <=> Glycerone phosphate. sn-Glycerol 3-phosphate + NADP+ <=> Glycerone phosphate + NADPH + H+ (R00844, EC 1.1.1.94). Catalysed by glycerol-3-phosphate dehydrogenase (NAD(P)+): BafPKo_0367.
* sn-Glycerol 3-phosphate <=> Glycerone phosphate. sn-Glycerol 3-phosphate + FAD <=> Glycerone phosphate + FADH2 (R00848, EC 1.1.5.3). Catalysed by glycerol-3-phosphate dehydrogenase: BafPKo_0244.
* D-Fructose 6-phosphate <=> D-Fructose 1,6-bisphosphate. ATP + D-Fructose 6-phosphate <=> ADP + D-Fructose 1,6-bisphosphate (R00756, EC 2.7.1.11). Catalysed by 6-phosphofructokinase 1: pfk6 (BafPKo_0751).
* D-Fructose 1,6-bisphosphate <=> Glycerone phosphate + D-Glyceraldehyde 3-phosphate (R01068, EC 4.1.2.13). Catalysed by fructose-bisphosphate aldolase, class II: fbaA (BafPKo_0456).
* D-Glyceraldehyde 3-phosphate <=> Glycerone phosphate (R01015, EC 5.3.1.1). Catalysed by triosephosphate isomerase (TIM): tpiA (BafPKo_0054).
* D-Glyceraldehyde 3-phosphate <=> 3-Phospho-D-glyceroyl phosphate. D-Glyceraldehyde 3-phosphate + Orthophosphate + NAD+ <=> 3-Phospho-D-glyceroyl phosphate + NADH + H+ (R01061, EC 1.2.1.12). Catalysed by glyceraldehyde 3-phosphate dehydrogenase (phosphorylating): gap (BafPKo_0056).
* D-Ribose 5-phosphate <=> 5-Phospho-alpha-D-ribose 1-diphosphate. ATP + D-Ribose 5-phosphate <=> AMP + 5-Phospho-alpha-D-ribose 1-diphosphate (R01049, EC 2.7.6.1). Catalysed by ribose-phosphate pyrophosphokinase: prs (BafPKo_0559).
* D-Ribose 5-phosphate <=> D-Ribulose 5-phosphate (R01056, EC 5.3.1.6). Catalysed by ribose 5-phosphate isomerase A: rpiA (BafPKo_0681).
* D-Fructose 6-phosphate <=> D-Fructose 1,6-bisphosphate. Diphosphate + D-Fructose 6-phosphate <=> Orthophosphate + D-Fructose 1,6-bisphosphate (R00764, EC 2.7.1.90). Catalysed by diphosphate-dependent phosphofructokinase: BafPKo_0020.
* L-Arginine <=> L-Citrulline. L-Arginine + H2O <=> L-Citrulline + Ammonia (R00552, EC 3.5.3.6). Catalysed by arginine deiminase: arcA (BafPKo_0869).
* D-Glucose 1-phosphate <=> alpha-D-Glucose 6-phosphate (R00959, EC 5.4.2.2). Catalysed by phosphoglucomutase: BafPKo_0004.
* alpha-D-Glucose 6-phosphate <=> beta-D-Glucose 6-phosphate (R02739, EC 5.3.1.9). Catalysed by glucose-6-phosphate isomerase: BafPKo_0754.
* beta-D-Glucose 6-phosphate <=> D-Glucono-1,5-lactone 6-phosphate. beta-D-Glucose 6-phosphate + NADP+ <=> D-Glucono-1,5-lactone 6-phosphate + NADPH + H+ (R02736, EC 1.1.1.363, 1.1.1.49). Catalysed by glucose-6-phosphate 1-dehydrogenase: zwf (BafPKo_0660).
* D-Glucono-1,5-lactone 6-phosphate <=> 6-Phospho-D-gluconate. D-Glucono-1,5-lactone 6-phosphate + H2O <=> 6-Phospho-D-gluconate (R02035, EC 3.1.1.31). Catalysed by 6-phosphogluconolactonase: pgl (BafPKo_0225).
* 6-Phospho-D-gluconate <=> D-Ribulose 5-phosphate. 6-Phospho-D-gluconate + NADP+ <=> D-Ribulose 5-phosphate + CO2 + NADPH + H+ (R01528, EC 1.1.1.44). Catalysed by 6-phosphogluconate dehydrogenase: gnd (BafPKo_0576).
* 6-Phospho-D-gluconate <=> D-Ribulose 5-phosphate. 6-Phospho-D-gluconate + NAD+ <=> D-Ribulose 5-phosphate + CO2 + NADH + H+ (R10221, EC 1.1.1.343). Catalysed by 6-phosphogluconate dehydrogenase: gnd.
* beta-D-Glucose 6-phosphate <=> D-Glucono-1,5-lactone 6-phosphate. beta-D-Glucose 6-phosphate + NAD+ <=> D-Glucono-1,5-lactone 6-phosphate + NADH + H+ (R10907, EC 1.1.1.363). Catalysed by glucose-6-phosphate 1-dehydrogenase: zwf.
* alpha-D-Glucose 6-phosphate <=> beta-D-Fructose 6-phosphate (R02740, EC 5.3.1.9). Catalysed by glucose-6-phosphate isomerase: BafPKo_0754.
* alpha-D-Glucose 6-phosphate <=> D-Fructose 6-phosphate (R13199, EC 5.3.1.9). Catalysed by glucose-6-phosphate isomerase: BafPKo_0754.
* D-Glucose 1-phosphate <=> D-Glucose 6-phosphate (R08639, EC 5.4.2.2). Catalysed by phosphoglucomutase: BafPKo_0004.
* D-Glucose 6-phosphate <=> D-Fructose 6-phosphate (R00771, EC 5.3.1.9). Catalysed by glucose-6-phosphate isomerase: BafPKo_0754.
* 1D-myo-Inositol 3-phosphate <=> myo-Inositol. 1D-myo-Inositol 3-phosphate + H2O <=> myo-Inositol + Orthophosphate (R01187, EC 3.1.3.25). Catalysed by myo-inositol-1(or 4)-monophosphatase: BafPKo_0537.
* Starch <=> D-Glucose 1-phosphate. Starch + Orthophosphate <=> Amylose + D-Glucose 1-phosphate (R02111, EC 2.4.1.1). Catalysed by 4-alpha-glucanotransferase: malQ (BafPKo_0163).
* AMP <=> ADP. ATP + AMP <=> 2 ADP (R00127, EC 2.7.4.3). Catalysed by adenylate kinase: BafPKo_0419.
* IMP <=> Xanthosine 5'-phosphate. IMP + NAD+ + H2O <=> Xanthosine 5'-phosphate + NADH + H+ (R01130, EC 1.1.1.205). Catalysed by IMP dehydrogenase: guaB (BafPKo_B0017).
* (S)-Lactate <=> Pyruvate. (S)-Lactate + NAD+ <=> Pyruvate + NADH + H+ (R00703, EC 1.1.1.27). Catalysed by L-lactate dehydrogenase: BafPKo_0085.
* Apo-[acyl-carrier protein] <=> Acyl-carrier protein. CoA + Apo-[acyl-carrier protein] <=> Adenosine 3',5'-bisphosphate + Acyl-carrier protein (R01625, EC 2.7.8.7). Catalysed by holo-[acyl-carrier protein] synthase: BafPKo_0010.
* UDP-glucose <=> D-Glucose 1-phosphate. UTP + D-Glucose 1-phosphate <=> Diphosphate + UDP-glucose (R00289, EC 2.7.7.9). Catalysed by UTP--glucose-1-phosphate uridylyltransferase: BafPKo_0003, gtaB (BafPKo_0206).
